Transport in Bacteroides thetaiotaomicron
Subsystem of Btheta (Unsaif/metabolic_modelling_advancements), a genome-scale metabolic model of Bacteroides thetaiotaomicron. It holds 70 reactions and 50 genes.
The model file names no subsystems; reactions are grouped by the subsystem or pathway that their identifiers have in BiGG, VMH, KEGG or MetaCyc, so a group may be only a fragment of its pathway.

reaction | equation | compartment | EC | gene rule | PMID
2 Phosphoglycolate transport inout via proton symport | H+ [extracellular space] + 2-Phosphoglycolate [extracellular space] <=> 2-Phosphoglycolate [cytosol] + H+ [cytosol] | several | - | - | -
3  AMP transport inout via proton symport | 3'-AMP [extracellular space] + H+ [extracellular space] <=> H+ [cytosol] + 3'-AMP [cytosol] | several | - | - | -
3  CMP transport in via proton symport | 3'-cmp [extracellular space] + H+ [extracellular space] <=> H+ [cytosol] + 3'-cmp [cytosol] | several | - | - | -
Guanosine 3  phsophate transport inout via proton symport | 3'-GMP [extracellular space] + H+ [extracellular space] <=> H+ [cytosol] + 3'-GMP [cytosol] | several | - | - | -
L arabinitol transport via passive diffusion | L Arabinitol [extracellular space] <=> L Arabinitol [cytosol] | several | - | - | -
Adenosine transport in via proton symport | Adenosine [extracellular space] + H+ [extracellular space] => Adenosine [cytosol] + H+ [cytosol] | several | - | NP_813241.1 | -
L-arabinose transport via proton symport | L-Arabinose [extracellular space] + H+ [extracellular space] <=> L-Arabinose [cytosol] + H+ [cytosol] | several | - | NP_809349.1 | -
Calcium efflux  via ABC system | ATP [cytosol] + Calcium [cytosol] + H2O [cytosol] => ADP [cytosol] + H+ [cytosol] + Phosphate [cytosol] + Calcium [extracellular space] | several | 3.6.3, 3.6.3.8 | NP_811454.1 | -
Cadmium transport out via ABC system | ATP [cytosol] + Cadmium [cytosol] + H2O [cytosol] => ADP [cytosol] + H+ [cytosol] + Phosphate [cytosol] + Cadmium [extracellular space] | several | 3.6.3.46 | NP_811425.1 | -
Cadminum transport out via antiport | Cadmium [cytosol] + H+ [extracellular space] + Potassium [extracellular space] => H+ [cytosol] + Potassium [cytosol] + Cadmium [extracellular space] | several | - | NP_809412.1 | -
Oligo-cellulose (6) transport via ABC system | ATP [cytosol] + H2O [cytosol] + Cellulose (n=6 repeating units) [extracellular space] => ADP [cytosol] + H+ [cytosol] + Phosphate [cytosol] + Cellulose (n=6 repeating units) [cytosol] | several | - | - | -
Choline sulfate transport in via ABC system | ATP [cytosol] + H2O [cytosol] + Choline sulfate [extracellular space] => ADP [cytosol] + H+ [cytosol] + Phosphate [cytosol] + Choline sulfate [cytosol] | several | - | - | -
Citrulline reversible transport via proton symport | H+ [extracellular space] + L-Citrulline [extracellular space] <=> L-Citrulline [cytosol] + H+ [cytosol] | several | - | - | -
Cobalt (Co+2) transport via diffusion (extracellular to cytoplasm) | Co2+ [cytosol] <=> Co2+ [extracellular space] | several | - | NP_813590.1 | -
Copper export via ATPase | ATP [cytosol] + Cu2+ [cytosol] + H2O [cytosol] => ADP [cytosol] + H+ [cytosol] + Phosphate [cytosol] + Cu2+ [extracellular space] | several | 3.6.3.4 | NP_810004.1 | -
Cys Gly transport in via symport | Cys-Gly [extracellular space] + H+ [extracellular space] => Cys-Gly [cytosol] + H+ [cytosol] | several | - | - | -
Cytidine transport in via proton symport | Cytidine [extracellular space] + H+ [extracellular space] => Cytidine [cytosol] + H+ [cytosol] | several | - | NP_813241.1 | -
D-alanine transport via proton symport | D-Alanine [extracellular space] + H+ [extracellular space] <=> D-Alanine [cytosol] + H+ [cytosol] | several | - | NP_813387.1 | -
Dodecanoate transport via proton symport | Dodecanoate (n-C12:0) [periplasm] + H+ [periplasm] => Dodecanoate (n-C12:0) [cytosol] + H+ [cytosol] | several | - | NP_809306.1 | -
Dihydroxyacetone transport via facilitated diffusion | Dihydroxyacetone [extracellular space] <=> Dihydroxyacetone [cytosol] | several | - | - | -
Iron (II) transport via ABC system | ATP [cytosol] + H2O [cytosol] + Fe2+ [extracellular space] => ADP [cytosol] + Fe2+ [cytosol] + H+ [cytosol] + Phosphate [cytosol] | several | - | NP_810505.1 or NP_812746.1 or NP_813299.1 | -
Iron  III  dicitrate transport via ABC system | ATP [cytosol] + H2O [cytosol] + 2 Citrate [extracellular space] + Fe3+ [extracellular space] => ADP [cytosol] + 2 Citrate [cytosol] + Fe3+ [cytosol] + H+ [cytosol] + Phosphate [cytosol] | several | - | NP_810333.1 or NP_811717.1 | -
Ferric iron uptake, plasma membrane | Fe3+ [extracellular space] <=> Fe3+ [cytosol] | several | - | - | -
D galactose transport in via proton symport | D-Galactose [extracellular space] + H+ [extracellular space] => D-Galactose [cytosol] + H+ [cytosol] | several | - | NP_809349.1 or NP_812500.1 | -
Galactitol transport via PEP:Pyr PTS | Phosphoenolpyruvate [cytosol] + Galactitol [extracellular space] => Galactitol 1-phosphate [cytosol] + Pyruvate [cytosol] | several | - | - | -
D-galacturonate transport via proton symport, reversible | D-Galacturonate [extracellular space] + H+ [extracellular space] <=> D-Galacturonate [cytosol] + H+ [cytosol] | several | - | NP_813016.1 | -
D-glucuronate transport via proton symport, reversible | D-Glucuronate [extracellular space] + H+ [extracellular space] <=> D-Glucuronate [cytosol] + H+ [cytosol] | several | - | NP_813016.1 | -
Glucan transport via ATP transporter | ATP [cytosol] + H2O [cytosol] + Beta-1,3/1,4-glucan (Barley, n=6, Glc beta1->3,4 Glc) [extracellular space] => ADP [cytosol] + H+ [cytosol] + Phosphate [cytosol] + Beta-1,3/1,4-glucan (Barley, n=6, Glc beta1->3,4 Glc) [cytosol] | several | - | - | -
Glucan transport via ATP transporter | ATP [cytosol] + H2O [cytosol] + Beta-1,3/1,4-glucan (Barley, n=4, Glc beta1->3,4 Glc) [extracellular space] => ADP [cytosol] + H+ [cytosol] + Phosphate [cytosol] + Beta-1,3/1,4-glucan (Barley, n=4, Glc beta1->3,4 Glc) [cytosol] | several | - | - | -
L glutamate transport via proton symport  reversible | L-Glutamate [extracellular space] + H+ [extracellular space] <=> L-Glutamate [cytosol] + H+ [cytosol] | several | - | NP_810136.1 | -
Glycine betaine transport via ABC system | ATP [cytosol] + H2O [cytosol] + Glycine betaine [extracellular space] => ADP [cytosol] + Glycine betaine [cytosol] + H+ [cytosol] + Phosphate [cytosol] | several | - | NP_810662.1 and NP_810663.1 and NP_810664.1 | -
Glycine betaine transport via proton symport, reversible | Glycine betaine [extracellular space] + H+ [extracellular space] <=> Glycine betaine [cytosol] + H+ [cytosol] | several | - | - | -
Glycerol-3-phosphate : phosphate antiporter | Phosphate [cytosol] + Glycerol 3-phosphate [extracellular space] => Glycerol 3-phosphate [cytosol] + Phosphate [extracellular space] | several | - | NP_809109.1 | -
Hexadecanoate transport via proton symport | H+ [periplasm] + Hexadecanoate (n-C16:0) [periplasm] => H+ [cytosol] + Hexadecanoate (n-C16:0) [cytosol] | several | - | NP_811662.1 | -
Indoleacetaldehyde transport  extracellular | Indole 3 acetaldehyde [cytosol] <=> Indole 3 acetaldehyde [extracellular space] | several | - | - | -
Inosine transport in via proton symport | H+ [extracellular space] + Inosine [extracellular space] => H+ [cytosol] + Inosine [cytosol] | several | - | NP_813241.1 | -
Inositol transport in via proton symport | H+ [extracellular space] + Myo-Inositol [extracellular space] <=> H+ [cytosol] + Myo-Inositol [cytosol] | several | - | - | -
Potassium transport via uniport (facilitated diffusion) | Potassium [extracellular space] => Potassium [cytosol] | several | - | NP_813397.1 | -
Laminoribiose transport via ABC-transporter | ATP [cytosol] + H2O [cytosol] + Laminaribiose [extracellular space] => ADP [cytosol] + H+ [cytosol] + Phosphate [cytosol] + Laminaribiose [cytosol] | several | - | - | -
Malate transport via diffusion (periplasm to cytosol) | H+ [periplasm] + L-Malate [periplasm] <=> H+ [cytosol] + L-Malate [cytosol] | several | - | - | -
Mannotetraose transport via ABC transporter | ATP [cytosol] + H2O [cytosol] + Mannotetraose [extracellular space] => ADP [cytosol] + H+ [cytosol] + Phosphate [cytosol] + Mannotetraose [cytosol] | several | - | - | -
Magnesium transport via ABC system | ATP [cytosol] + H2O [cytosol] + Magnesium [extracellular space] => ADP [cytosol] + H+ [cytosol] + Magnesium [cytosol] + Phosphate [cytosol] | several | 3.6.3.2 | NP_812326.1 | -
Magnesium transport in/out via permease (no H+) | Magnesium [extracellular space] => Magnesium [cytosol] | several | - | NP_812953.1 or NP_813590.1 | -
Manganese transport via ABC system | ATP [cytosol] + H2O [cytosol] + Mn2+ [extracellular space] => ADP [cytosol] + H+ [cytosol] + Mn2+ [cytosol] + Phosphate [cytosol] | several | 3.6.3.35 | NP_811119.1 and NP_812160.1 and NP_812161.1 | -
Manganese transport in via proton symport | H+ [extracellular space] + Mn2+ [extracellular space] => H+ [cytosol] + Mn2+ [cytosol] | several | - | NP_809542.1 | -
Sodium proton antiporter (H:NA is 2) | Sodium [cytosol] + 2 H+ [extracellular space] => 2 H+ [cytosol] + Sodium [extracellular space] | several | - | NP_809547.1 | -
Ammonia ireversible transport (periplasm) | H+ [periplasm] + Ammonium [periplasm] => H+ [cytosol] + Ammonium [cytosol] | several | - | NP_809457.1 | -
Nickel transport via ABC system | ATP [cytosol] + H2O [cytosol] + Nickel [extracellular space] => ADP [cytosol] + H+ [cytosol] + Nickel [cytosol] + Phosphate [cytosol] | several | 3.6.3.24 | - | -
O-antigen unit (O5) translocase | H+ [periplasm] + Undecaprenyl diphosphate galactose-rhamnose-mannose-abequose-acetyl [cytosol] => H+ [cytosol] + Undecaprenyl diphosphate galactose-rhamnose-mannose-abequose-acetyl [periplasm] | several | - | - | -
O-antigen unit (O5) translocase | Undecaprenyl diphosphate galactose-rhamnose-mannose-abequose-acetyl [periplasm] => Undecaprenyl diphosphate galactose-rhamnose-mannose-abequose-acetyl [extracellular space] | several | - | - | -
Octadecanoate transport via proton symport | H+ [periplasm] + Octadecanoate (n-C18:0) [periplasm] => H+ [cytosol] + Octadecanoate (n-C18:0) [cytosol] | several | - | - | -
Octadecenoate transport via proton symport | H+ [periplasm] + Octadecenoate (n-C18:1) [periplasm] => H+ [cytosol] + Octadecenoate (n-C18:1) [cytosol] | several | - | - | -
Phosphate transport via ABC system | ATP [cytosol] + H2O [cytosol] + Phosphate [extracellular space] => ADP [cytosol] + H+ [cytosol] + 2 Phosphate [cytosol] | several | 3.6.3.27 | NP_810234.1 or (NP_810234.1 and NP_810235.1 and NP_810236.1 and NP_810237.1) | -
Phosphate transport in/out via three Na+ symporter | 3 Sodium [extracellular space] + Phosphate [extracellular space] => 3 Sodium [cytosol] + Phosphate [cytosol] | several | - | NP_811441.1 | -
L-proline transport via ABC system | ATP [cytosol] + H2O [cytosol] + L-Proline [extracellular space] => ADP [cytosol] + H+ [cytosol] + Phosphate [cytosol] + L-Proline [cytosol] | several | - | NP_810662.1 and NP_810663.1 and NP_810664.1 | -
Raffinose transport in via proton symport | H+ [extracellular space] + Raffinose [extracellular space] => H+ [cytosol] + Raffinose [cytosol] | several | - | - | -
Ferredoxin:NAD oxidoreductase ( 2 protons traslocation) | 3 H+ [cytosol] + NAD+ [cytosol] + Ferredoxin (reduced form 4:2) [cytosol] => NADH [cytosol] + 2 H+ [extracellular space] + Ferredoxin (oxidized form 4:2) [cytosol] | several | - | NP_809530.1 and NP_809531.1 and NP_809532.1 and NP_809533.1 and NP_809534.1 and NP_809535.1 | -
Sulfate transport in via proton symport | H+ [extracellular space] + Sulfate [extracellular space] => H+ [cytosol] + Sulfate [cytosol] | several | - | NP_812093.1 | -
Spermidine transport via ABC system | ATP [cytosol] + H2O [cytosol] + Spermidine [extracellular space] => ADP [cytosol] + H+ [cytosol] + Phosphate [cytosol] + Spermidine [cytosol] | several | 3.6.3.31 | NP_810201.1 and NP_810202.1 and NP_810203.1 and NP_810204.1 | -
Thymidine transport in via proton symport | H+ [extracellular space] + Thymidine [extracellular space] => H+ [cytosol] + Thymidine [cytosol] | several | - | NP_813241.1 | -
Thymine transport inout via proton symport | H+ [extracellular space] + Thymine [extracellular space] <=> H+ [cytosol] + Thymine [cytosol] | several | - | - | -
Tetradecanoate transport via proton symport | H+ [periplasm] + Tetradecanoate (n-C14:0) [periplasm] => H+ [cytosol] + Tetradecanoate (n-C14:0) [cytosol] | several | - | NP_809306.1 | -
Uracil transport in via proton symport | H+ [extracellular space] + Uracil [extracellular space] => H+ [cytosol] + Uracil [cytosol] | several | - | NP_809599.1 | -
Xanthine transport in via proton symport | H+ [extracellular space] + Xanthine [extracellular space] => H+ [cytosol] + Xanthine [cytosol] | several | - | NP_813384.1 | -
Xylotriose ABC transport | ATP [cytosol] + H2O [cytosol] + Xylotriose [extracellular space] => ADP [cytosol] + H+ [cytosol] + Phosphate [cytosol] + Xylotriose [cytosol] | several | - | - | -
Oligo-xylan ABC transport | ATP [cytosol] + H2O [cytosol] + Xylan (4 backbone units, 1 glcur side chain) [extracellular space] => ADP [cytosol] + H+ [cytosol] + Phosphate [cytosol] + Xylan (4 backbone units, 1 glcur side chain) [cytosol] | several | - | - | -
Xylobiose ABC transport | ATP [cytosol] + H2O [cytosol] + Xylobiose [extracellular space] => ADP [cytosol] + H+ [cytosol] + Phosphate [cytosol] + Xylobiose [cytosol] | several | - | - | -
D-xylose transport in via proton symport | H+ [extracellular space] + D-Xylose [extracellular space] => H+ [cytosol] + D-Xylose [cytosol] | several | - | NP_809349.1 or NP_809707.1 | -
Zinc transport out via antiport | Zinc [cytosol] + H+ [extracellular space] + Potassium [extracellular space] => H+ [cytosol] + Potassium [cytosol] + Zinc [extracellular space] | several | - | NP_809412.1 | -
Zinc transport via ABC system | ATP [cytosol] + H2O [cytosol] + Zinc [extracellular space] => ADP [cytosol] + H+ [cytosol] + Phosphate [cytosol] + Zinc [cytosol] | several | 3.6.3.5 | NP_811119.1 and NP_812160.1 and NP_812161.1 | -